Secondary Metabolites: Histidine Biosynthesis (SMP0451663)

Organism: Escherichia coli (strain B / BL21-DE3)
Category: Metabolite Pathway / Metabolic
Propagated by homology from SMP0001000

Description
Histidine biosynthesis starts with a product of PRPP biosynthesis pathway, phosphoribosyl pyrophosphate which interacts with a hydrogen ion through an ATP phosphoribosyltransferase resulting in an pyrophosphate and a phosphoribosyl-ATP. The phosphoribosyl-ATP interacts with water through a phosphoribosyl-AMP cyclohydrolase / phosphoribosyl-ATP pyrophosphatase resulting in the release of pyrophosphate, hydrogen ion and a phosphoribosyl-AMP. The same enzyme proceeds to interact with phosphoribosyl-AMP and water resulting in a 1-(5'-Phosphoribosyl)-5-amino-4-imidazolecarboxamide. The product is then isomerized by a N-(5'-phospho-L-ribosyl-formimino)-5-amino-1-(5'-phosphoribosyl)-4-imidazolecarboxamide isomerase resulting in a PhosphoribosylformiminoAICAR-phosphate, which reacts with L-glutamine through an imidazole glycerol phosphate synthase resulting in a L-glutamic acid, hydrogen ion, 5-aminoimidazole-4-carboxamide and a D-erythro-imidazole-glycerol-phosphate. D-erythro-imidazole-glycerol-phosphate reacts with a imidazoleglycerol-phosphate dehydratase / histidinol-phosphatase, dehydrating the compound and resulting in a imidazole acetol-phosphate. Next, imidazole acetol-phosphate reacts with L-glutamic acid through a histidinol-phosphate aminotransferase, releasing oxoglutaric acid and L-histidinol-phosphate. The latter compound interacts with water and a imidazoleglycerol-phosphate dehydratase / histidinol-phosphatase resulting in L-histidinol and phosphate. L-histidinol interacts with a NAD-driven histidinol dehydrogenase resulting in a Histidinal. Histidinal in turn reacts with water in a NAD driven histidinal dehydrogenase resulting in L-Histidine. L-Histidine then represses ATP phosphoribosyltransferase, regulation its own biosynthesis.